Path2Models BMID000000140822: Purine metabolism
Organism: Pantoea ananatis LMG 5342
107 reactions and 144 genes.
The model assigns no subsystems; reactions are grouped by the KEGG pathway of their KEGG reaction, so a group may be only a fragment of its pathway. Arrows are two-way because the pipeline did not curate directions.

1. ATP:pyruvate 2-O-phosphotransferase, EC 2.7.1.40
   pyruvate + ATP ⇌ H(+) + ADP + phosphoenolpyruvate  (intracellular)
   Genes: PANA5342_1971 or PANA5342_2490 or PANA5342_1182 or PANA5342_2504 or MetaCyc_GJWO_2011_MONOMER or MetaCyc_GJWO_2532_MONOMER

2. GTP:pyruvate 2-O-phosphotransferase, EC 2.7.1.40
   H(+) + pyruvate + GTP ⇌ H(+) + GDP(2-) + phosphoenolpyruvate  (intracellular)
   Genes: PANA5342_1971 or PANA5342_2490 or PANA5342_1182

3. 2'-Deoxyguanosine 5'-diphosphate:oxidized-thioredoxin 2'-oxidoreductase, EC 1.17.4.1
   thioredoxin + GDP(2-) ⇌ thioredoxin disulfide + H2O + dGDP  (intracellular)
   Genes: PANA5342_1044 or PANA5342_1045 or PANA5342_1442 or PANA5342_1443 or MetaCyc_GJWO_1075_MONOMER or MetaCyc_GJWO_1076_MONOMER or MetaCyc_GJWO_1479_MONOMER or MetaCyc_GJWO_1480_MONOMER

4. ATP:dGMP phosphotransferase, EC 2.7.4.12, 2.7.4.8
   dGDP + ADP ⇌ ATP + dGMP(2-)  (intracellular)
   Genes: PANA5342_0114

5. 2'-Deoxyguanosine 5'-monophosphate phosphohydrolase, EC 3.1.3.2, 3.1.3.31, 3.1.3.5, 3.1.3.6, 3.6.1.11
   H2O + dGMP(2-) ⇌ 2'-deoxyguanosine + phosphate  (intracellular)
   Genes: PANA5342_0989 or PANA5342_1417 or PANA5342_3261 or PANA5342_3700

6. Deoxyguanosine:orthophosphate ribosyltransferase, EC 2.4.2.1, 2.4.2.4
   guanine + 2-deoxy-alpha-D-ribose 1-phosphate(2-) ⇌ 2'-deoxyguanosine + phosphate  (intracellular)
   Genes: PANA5342_0768 or MetaCyc_GJWO_787_MONOMER

7. dGTP triphosphohydrolase, EC 3.1.5.1
   H2O + dGTP(3-) ⇌ H(+) + triphosphate(4-) + 2'-deoxyguanosine  (intracellular)
   Genes: PANA5342_3523 or MetaCyc_GJWO_3583_MONOMER

8. ATP:deoxyguanosine 5'-phosphotransferase, EC 2.7.1.113, 2.7.1.74
   H(+) + dGMP(2-) + ADP ⇌ ATP + 2'-deoxyguanosine  (intracellular)
   Genes: PANA5342_0989 or PANA5342_1417 or PANA5342_3261 or PANA5342_3700

9. 2'-Deoxyguanosine 5'-triphosphate diphosphohydrolase, EC 3.5.4.25, 3.6.1.-, 3.6.1.19, 3.6.1.23, 3.6.1.55, 3.6.1.56
   H2O + dGTP(3-) ⇌ H(+) + diphosphate(3-) + dGMP(2-)  (intracellular)
   Genes: PANA5342_0851

10. 5-phosphoribosylamine:diphosphate phospho-alpha-D-ribosyltransferase (glutamate-amidating), EC 2.4.2.14
   H2O + L-glutamine zwitterion + 5-phosphoribosyl diphosphate ⇌ diphosphate(3-) + 5-phosphonato-D-ribosylaminium(1-) + L-glutamate  (intracellular)
   Genes: PANA5342_1391 or MetaCyc_GJWO_1428_MONOMER

11. Xanthosine-5'-phosphate:L-glutamine amido-ligase (AMP-forming), EC 6.3.4.1, 6.3.5.2
   H2O + 5'-xanthylate(2-) + ATP + L-glutamine zwitterion ⇌ 2 H(+) + diphosphate(3-) + GMP(3-) + AMP + L-glutamate  (intracellular)
   Genes: PANA5342_1196 or PANA5342_2661 or MetaCyc_GJWO_1227_MONOMER or MetaCyc_GJWO_2702_MONOMER or MetaCyc_GJWO_3483_MONOMER

12. 5'-Phosphoribosylformylglycinamide:L-glutamine amido-ligase (ADP-forming), EC 6.3.5.3
   H2O + ATP + L-glutamine zwitterion + N(2)-formyl-N(1)-(5-phospho-D-ribosyl)glycinamide(2-) ⇌ H(+) + 2-(Formamido)-N1-(5-prime-phosphoribosyl)acetamidine + ADP + L-glutamate + phosphate  (intracellular)
   Genes: PANA5342_1160 or MetaCyc_GJWO_1191_MONOMER

13. 2-(Formamido)-N1-(5-phosphoribosyl)acetamidine cyclo-ligase (ADP-forming), EC 6.3.3.1
   H(+) + ATP + 2-(Formamido)-N1-(5-prime-phosphoribosyl)acetamidine ⇌ H(+) + 5-amino-1-(5-phosphonato-D-ribosyl)imidazol-3-ium + ADP + phosphate  (intracellular)
   Genes: PANA5342_1216 or MetaCyc_GJWO_1247_MONOMER

14. 5-amino-1-(5-phospho-D-ribosyl)imidazole:carbon-dioxide ligase (ADP-forming), EC 6.3.4.18
   2 H(+) + 5-carboxylatoamino-1-(5-O-phosphonato-D-ribosyl)imidazole(3-) + ADP + phosphate ⇌ ATP + 5-amino-1-(5-phosphonato-D-ribosyl)imidazol-3-ium + bicarbonate  (intracellular)
   Genes: PANA5342_3245 or MetaCyc_GJWO_3300_MONOMER

15. 1-(5-phospho-D-ribosyl)-5-amino-4-imidazolecarboxylate carboxy-lyase, EC 4.1.1.21
   2 H(+) + 5-amino-1-(5-phosphonato-D-ribosyl)imidazole-4-carboxylate ⇌ CO(2) + 5-amino-1-(5-phosphonato-D-ribosyl)imidazol-3-ium  (intracellular)
   Genes: MetaCyc_GJWO_3299_MONOMER or MetaCyc_GJWO_3300_MONOMER

16. allantoate amidinohydrolase (decarboxylating), EC 3.5.3.9
   2 H(+) + H2O + allantoate ⇌ CO(2) + NH4(+) + (S)-2-ureidoglycine  (intracellular)
   Genes: PANA5342_3442

17. 2-oxo-4-hydroxy-4-carboxy-5-ureidoimidazoline decarboxylase, EC 4.1.1.-, 4.1.1.n1
   H(+) + 5-hydroxy-2-oxo-4-ureido-2,5-dihydro-1H-imidazole-5-carboxylate ⇌ CO(2) + Allantoin  (intracellular)
   Genes: PANA5342_3441 or MetaCyc_GJWO_3495_MONOMER

18. Allantoin amidohydrolase, EC 3.5.2.5
   H2O + Allantoin ⇌ H(+) + allantoate  (intracellular)
   Genes: PANA5342_3464

19. (S)(+)-Allantoin racemase, EC 5.1.99.3
   Allantoin ⇌ Allantoin  (intracellular)
   Genes: PANA5342_3465

20. ATP:carbamate phosphotransferase, EC 2.7.2.2
   2 H(+) + carbamoyl phosphate(2-) + ADP ⇌ CO(2) + NH4(+) + ATP  (intracellular)

21. Deoxyadenosine aminohydrolase, EC 3.5.4.17, 3.5.4.4
   H(+) + H2O + 2'-deoxyadenosine ⇌ NH4(+) + 2'-deoxyinosine  (intracellular)
   Genes: PANA5342_2372 or MetaCyc_GJWO_2414_MONOMER

22. Deoxyinosine:orthophosphate ribosyltransferase, EC 2.4.2.1, 2.4.2.4
   hypoxanthine + 2-deoxy-alpha-D-ribose 1-phosphate(2-) ⇌ phosphate + 2'-deoxyinosine  (intracellular)
   Genes: PANA5342_0768 or MetaCyc_GJWO_787_MONOMER

23. Adenosine aminohydrolase, EC 3.5.4.4
   H(+) + H2O + adenosine ⇌ NH4(+) + inosine  (intracellular)
   Genes: PANA5342_2372 or MetaCyc_GJWO_2414_MONOMER

24. ATP:inosine 5'-phosphotransferase, EC 2.7.1.73
   H(+) + IMP(2-) + ADP ⇌ ATP + inosine  (intracellular)
   Genes: PANA5342_3263 or MetaCyc_GJWO_3318_MONOMER

25. Inosine 5'-monophosphate phosphohydrolase, EC 3.1.3.1, 3.1.3.31, 3.1.3.5
   inosine + phosphate ⇌ IMP(2-) + H2O  (intracellular)
   Genes: PANA5342_0989 or PANA5342_1417 or PANA5342_3261 or PANA5342_3700 or MetaCyc_GJWO_626_MONOMER or MetaCyc_GJWO_1454_MONOMER or MetaCyc_GJWO_3760_MONOMER

26. IMP:L-aspartate ligase (GDP-forming), EC 6.3.4.4
   H(+) + IMP(2-) + L-aspartate(1-) + GTP ⇌ 2 H(+) + GDP(2-) + N(6)-(1,2-dicarboxylatoethyl)-AMP(4-) + phosphate  (intracellular)
   Genes: PANA5342_0513 or MetaCyc_GJWO_533_MONOMER

27. N6-(1,2-dicarboxyethyl)AMP AMP-lyase (fumarate-forming), EC 4.3.2.2
   AMP + fumarate(2-) ⇌ N(6)-(1,2-dicarboxylatoethyl)-AMP(4-)  (intracellular)
   Genes: PANA5342_2710 or MetaCyc_GJWO_2751_MONOMER

28. ATP:GMP phosphotransferase, EC 2.7.4.8
   H(+) + GMP(3-) + ATP ⇌ GDP(2-) + ADP  (intracellular)
   Genes: PANA5342_0114 or MetaCyc_GJWO_118_MONOMER

29. guanosine-3',5'-bis(diphosphate) 3'-diphosphohydrolase, EC 3.1.7.2
   H(+) + guanosine 3',5'-bis(diphosphate) + H2O ⇌ diphosphate(3-) + GDP(2-)  (intracellular)
   Genes: PANA5342_0112 or MetaCyc_GJWO_116_MONOMER

30. polyribonucleotide:phosphate guanylyltransferase, EC 2.7.7.8
   A 3'-phosphopolynucleotide + phosphate ⇌ GDP(2-) + A 3'-phosphopolynucleotide  (intracellular)
   Genes: PANA5342_3839

31. polyribonucleotide:phosphate adenylyltransferase, EC 2.7.7.8
   A 3'-phosphopolynucleotide + phosphate ⇌ A 3'-phosphopolynucleotide + ADP  (intracellular)
   Genes: PANA5342_3839

32. ATP:polynucleotide adenylyltransferase, EC 2.7.7.19, 2.7.7.48, 2.7.7.6
   ATP + A 3'-phosphopolynucleotide ⇌ diphosphate(3-) + A 3'-phosphopolynucleotide  (intracellular)
   Genes: PANA5342_0113 or PANA5342_0446 or PANA5342_4209 or PANA5342_4210

33. GTP:RNA guanylyltransferase (DNA-directed), EC 2.7.7.48, 2.7.7.6
   A 3'-phosphopolynucleotide + GTP ⇌ diphosphate(3-) + A 3'-phosphopolynucleotide  (intracellular)
   Genes: PANA5342_0113 or PANA5342_0446 or PANA5342_4209 or PANA5342_4210

34. ATP diphosphate-lyase (cyclizing; 3',5'-cyclic-AMP-forming), EC 4.6.1.1
   ATP ⇌ diphosphate(3-) + 3',5'-cyclic AMP(1-)  (intracellular)
   Genes: PANA5342_4264 or MetaCyc_GJWO_697_MONOMER or MetaCyc_GJWO_4342_MONOMER

35. adenosine 3',5'-phosphate 5'-nucleotidohydrolase, EC 3.1.4.17, 3.1.4.53
   H2O + 3',5'-cyclic AMP(1-) ⇌ H(+) + AMP  (intracellular)
   Genes: MetaCyc_GJWO_708_MONOMER

36. Deoxyadenosine 5'-triphosphate:DNA deoxynucleotidyltransferase (DNA-directed), EC 2.7.7.7
   diphosphate(3-) + DNA ⇌ dATP + DNA  (intracellular)
   Genes: PANA5342_0002 or PANA5342_0096 or PANA5342_1979 or PANA5342_2736 or PANA5342_3161 or PANA5342_3269 or PANA5342_3477 or PANA5342_3500 or PANA5342_3803 or PANA5342_3937

37. 2'-Deoxyadenosine 5'-triphosphate:oxydized-thioredoxin 2'-oxidoreductase, EC 1.17.4.2
   thioredoxin + ATP ⇌ thioredoxin disulfide + H2O + dATP  (intracellular)
   Genes: PANA5342_3826

38. ATP:dADP phosphotransferase, EC 2.7.4.6
   ATP + dADP ⇌ dATP + ADP  (intracellular)
   Genes: PANA5342_1182 or PANA5342_1971 or PANA5342_2490 or MetaCyc_GJWO_1213_MONOMER

39. dATP:pyruvate 2-O-phosphotransferase, EC 2.7.1.40
   pyruvate + dATP ⇌ H(+) + dADP + phosphoenolpyruvate  (intracellular)
   Genes: PANA5342_1971 or PANA5342_2490 or PANA5342_1182

40. 2'-Deoxyadenosine 5'-diphosphate:oxidized-thioredoxin 2'-oxidoreductase, EC 1.17.4.1
   thioredoxin + ADP ⇌ thioredoxin disulfide + H2O + dADP  (intracellular)
   Genes: PANA5342_1044 or PANA5342_1045 or PANA5342_1442 or PANA5342_1443 or MetaCyc_GJWO_1479_MONOMER

41. ATP:dAMP phosphotransferase, EC 2.7.4.11, 2.7.4.3
   dADP + ADP ⇌ ATP + dAMP  (intracellular)
   Genes: PANA5342_3264

42. 2'-Deoxyadenosine 5'-monophosphate phosphohydrolase, EC 3.1.3.5
   H2O + dAMP ⇌ 2'-deoxyadenosine + phosphate  (intracellular)
   Genes: PANA5342_0989 or PANA5342_1417 or PANA5342_3261 or PANA5342_3700

43. Deoxyadenosine:orthophosphate ribosyltransferase, EC 2.4.2.1, 2.4.2.4
   adenine + 2-deoxy-alpha-D-ribose 1-phosphate(2-) ⇌ 2'-deoxyadenosine + phosphate  (intracellular)
   Genes: PANA5342_0768 or MetaCyc_GJWO_787_MONOMER

44. ATP:deoxyadenosine 5'-phosphotransferase, EC 2.7.1.74, 2.7.1.76
   H(+) + dAMP + ADP ⇌ ATP + 2'-deoxyadenosine  (intracellular)
   Genes: PANA5342_0989 or PANA5342_1417 or PANA5342_3261 or PANA5342_3700

45. 2'-Deoxyguanosine 5'-triphosphate:oxydized-thioredoxin 2'-oxidoreductase, EC 1.17.4.2
   thioredoxin + GTP ⇌ thioredoxin disulfide + H2O + dGTP(3-)  (intracellular)
   Genes: PANA5342_3826

46. ATP:dGDP phosphotransferase, EC 2.7.4.6
   H(+) + ATP + dGDP ⇌ dGTP(3-) + ADP  (intracellular)
   Genes: PANA5342_1182 or PANA5342_1971 or PANA5342_2490 or MetaCyc_GJWO_1213_MONOMER

47. Deoxyguanosine 5'-triphosphate:DNA deoxynucleotidyltransferase (DNA-directed), EC 2.7.7.7
   diphosphate(3-) + DNA ⇌ dGTP(3-) + DNA  (intracellular)
   Genes: PANA5342_0002 or PANA5342_0096 or PANA5342_1979 or PANA5342_2736 or PANA5342_3161 or PANA5342_3269 or PANA5342_3477 or PANA5342_3500 or PANA5342_3803 or PANA5342_3937

48. dGTP:pyruvate 2-O-phosphotransferase, EC 2.7.1.40
   pyruvate + dGTP(3-) ⇌ H(+) + dGDP + phosphoenolpyruvate  (intracellular)
   Genes: PANA5342_1971 or PANA5342_2490 or PANA5342_1182

49. AMP:diphosphate phospho-D-ribosyltransferase, EC 2.4.2.7, 2.4.2.8
   adenine + 5-phosphoribosyl diphosphate ⇌ diphosphate(3-) + AMP  (intracellular)
   Genes: PANA5342_3270 or MetaCyc_GJWO_3325_MONOMER

50. Xanthosine-5'-phosphate:ammonia ligase (AMP-forming), EC 6.3.4.1, 6.3.5.2
   2 H(+) + diphosphate(3-) + GMP(3-) + AMP ⇌ NH4(+) + 5'-xanthylate(2-) + ATP  (intracellular)
   Genes: PANA5342_1196 or PANA5342_2661 or MetaCyc_GJWO_1227_MONOMER

51. inosine-5'-phosphate:NADP+ oxidoreductase (aminating), EC 1.6.6.8, 1.7.1.7
   2 H(+) + GMP(3-) + NADPH ⇌ IMP(2-) + NH4(+) + NADP(+)  (intracellular)
   Genes: PANA5342_3578 or MetaCyc_GJWO_3638_MONOMER

52. IMP:NAD+ oxidoreductase, EC 1.1.1.205
   H(+) + NADH(2-) + 5'-xanthylate(2-) ⇌ IMP(2-) + H2O + NAD(+)  (intracellular)
   Genes: PANA5342_1195 or MetaCyc_GJWO_1226_MONOMER

53. IMP:diphosphate phospho-D-ribosyltransferase, EC 2.4.2.8
   hypoxanthine + 5-phosphoribosyl diphosphate ⇌ diphosphate(3-) + IMP(2-)  (intracellular)
   Genes: PANA5342_3547 or MetaCyc_GJWO_3607_MONOMER

54. Inosine 5'-triphosphate pyrophosphohydrolase, EC 3.6.1.-, 3.6.1.19, 3.6.1.8
   H2O + ITP(3-) ⇌ H(+) + diphosphate(3-) + IMP(2-)  (intracellular)
   Genes: PANA5342_0956 or PANA5342_0851

55. IMP 1,2-hydrolase (decyclizing), EC 2.1.2.3, 3.5.4.10
   IMP(2-) + H2O ⇌ 5-formamido-1-(5-phospho-D-ribosyl)imidazole-4-carboxamide(2-)  (intracellular)
   Genes: PANA5342_4197 or MetaCyc_GJWO_4267_MONOMER

56. 10-Formyltetrahydrofolate:5'-phosphoribosyl-5-amino-4-imidazolecarboxamide formyltransferase, EC 2.1.2.3
   10-formyltetrahydrofolate(2-) + 5-amino-1-(5-phospho-D-ribosyl)imidazole-4-carboxamide(2-) ⇌ 5-formamido-1-(5-phospho-D-ribosyl)imidazole-4-carboxamide(2-) + (6S)-5,6,7,8-tetrahydrofolate  (intracellular)
   Genes: PANA5342_4197 or PANA5342_1215 or PANA5342_1975 or MetaCyc_GJWO_4267_MONOMER

57. 5-formaminoimidazole-4-carboxamide-1-beta-D-ribofuranosyl 5'-monophosphate synthetase, EC 6.3.4.-
   ATP + 5-amino-1-(5-phospho-D-ribosyl)imidazole-4-carboxamide(2-) + formate ⇌ 5-formamido-1-(5-phospho-D-ribosyl)imidazole-4-carboxamide(2-) + ADP + phosphate  (intracellular)
   Genes: PANA5342_4197

58. 10-Formyltetrahydrofolate:5'-phosphoribosylglycinamide formyltransferase, EC 2.1.2.2
   H(+) + N(2)-formyl-N(1)-(5-phospho-D-ribosyl)glycinamide(2-) + (6S)-5,6,7,8-tetrahydrofolate ⇌ 10-formyltetrahydrofolate(2-) + N(1)-(5-phospho-D-ribosyl)glycinamide(1-)  (intracellular)
   Genes: PANA5342_1215 or PANA5342_1975 or PANA5342_4197 or MetaCyc_GJWO_1246_MONOMER

59. 5-Phospho-D-ribosylamine:glycine ligase (ADP-forming), EC 6.3.4.13
   H(+) + N(1)-(5-phospho-D-ribosyl)glycinamide(1-) + ADP + phosphate ⇌ glycine + ATP + 5-phosphonato-D-ribosylaminium(1-)  (intracellular)
   Genes: PANA5342_4198 or MetaCyc_GJWO_4268_MONOMER

60. 5'-Inosinate phosphoribohydrolase, EC 3.2.2.12
   hypoxanthine + D-ribose 5-phosphate ⇌ IMP(2-) + H2O  (intracellular)
   Genes: PANA5342_3547

61. XMP:pyrophosphate phosphoribosyltransferase, EC 2.4.2.22, 2.4.2.8
   9H-xanthine + 5-phosphoribosyl diphosphate ⇌ diphosphate(3-) + 5'-xanthylate(2-)  (intracellular)
   Genes: PANA5342_3547 or PANA5342_3419 or MetaCyc_GJWO_3473_MONOMER

62. GMP:diphosphate 5-phospho-alpha-D-ribosyltransferase, EC 2.4.2.22, 2.4.2.7, 2.4.2.8
   guanine + 5-phosphoribosyl diphosphate ⇌ diphosphate(3-) + GMP(3-)  (intracellular)
   Genes: PANA5342_3547 or PANA5342_3419 or PANA5342_3270

63. Guanosine 5'-monophosphate phosphohydrolase, EC 3.1.3.1, 3.1.3.2, 3.1.3.25, 3.1.3.31, 3.1.3.5, 3.1.3.6, 3.6.1.11
   guanosine + phosphate ⇌ GMP(3-) + H2O  (intracellular)
   Genes: PANA5342_0989 or PANA5342_1417 or PANA5342_3261 or PANA5342_3700 or MetaCyc_GJWO_626_MONOMER or MetaCyc_GJWO_1454_MONOMER or MetaCyc_GJWO_3760_MONOMER

64. ATP:guanosine 5'-phosphotransferase, EC 2.7.1.73
   H(+) + GMP(3-) + ADP ⇌ ATP + guanosine  (intracellular)
   Genes: PANA5342_3263 or MetaCyc_GJWO_3318_MONOMER

65. guanosine:phosphate alpha-D-ribosyltransferase, EC 2.4.2.1, 2.4.2.15
   guanine + alpha-D-ribose 1-phosphate(2-) ⇌ guanosine + phosphate  (intracellular)
   Genes: PANA5342_0768

66. GTP diphosphohydrolase (diphosphate-forming), EC 3.5.4.25, 3.6.1.19, 3.6.1.55, 3.6.1.8, 3.6.1.9
   H2O + GTP ⇌ H(+) + diphosphate(3-) + GMP(3-)  (intracellular)
   Genes: PANA5342_0956 or PANA5342_0851

67. ATP:sulfate adenylyltransferase, EC 2.7.7.4
   H(+) + ATP + sulfate ⇌ diphosphate(3-) + adenosine 5'-phosphosulfate  (intracellular)
   Genes: PANA5342_0981 or PANA5342_0982 or MetaCyc_GJWO_1004_MONOMER or MetaCyc_GJWO_1005_MONOMER

68. ATP:adenylylsulfate 3'-phosphotransferase, EC 2.7.1.25
   H(+) + 3'-phosphoadenosine-5'-phosphosulfate + ADP ⇌ adenosine 5'-phosphosulfate + ATP  (intracellular)
   Genes: PANA5342_0983 or PANA5342_0533 or MetaCyc_GJWO_1006_MONOMER

69. XTP pyrophosphohydrolase, EC 3.6.1.-, 3.6.1.19
   H(+) + diphosphate(3-) + 5'-xanthylate(2-) ⇌ XTP(3-) + H2O  (intracellular)
   Genes: PANA5342_0851

70. ATP diphosphohydrolase (diphosphate-forming), EC 3.6.1.8, 6.5.1.1, 6.5.1.3
   H2O + ATP ⇌ H(+) + diphosphate(3-) + AMP  (intracellular)
   Genes: PANA5342_0956

71. 2'-Deoxyinosine-5'-triphosphate pyrophosphohydrolase, EC 3.6.1.-, 3.6.1.19
   dITP + H2O ⇌ H(+) + diphosphate(3-) + dIMP  (intracellular)
   Genes: PANA5342_0851

72. GTP diphosphate-lyase (cyclizing; 3',5'-cyclic-GMP-forming), EC 4.6.1.1, 4.6.1.2
   diphosphate(3-) + 3',5'-cyclic GMP(1-) ⇌ GTP  (intracellular)
   Genes: PANA5342_4264

73. 1-(5'-Phosphoribosyl)-5-amino-4-imidazolecarboxamide:pyrophosphate phosphoribosyltransferase, EC 2.4.2.7
   5-phosphoribosyl diphosphate + 5-amino-4-imidazolecarboxyamide ⇌ diphosphate(3-) + 5-amino-1-(5-phospho-D-ribosyl)imidazole-4-carboxamide(2-)  (intracellular)
   Genes: PANA5342_3270

74. 1-(5'-Phosphoribosyl)-5-amino-4-(N-succinocarboxamide)-imidazole AMP-lyase, EC 4.3.2.2
   (2S)-2-[5-amino-1-(5-O-phosphonato-beta-D-ribosyl)imidazole-4-carboxamido]succinate ⇌ 5-amino-1-(5-phospho-D-ribosyl)imidazole-4-carboxamide(2-) + fumarate(2-)  (intracellular)
   Genes: PANA5342_2710 or MetaCyc_GJWO_2751_MONOMER

75. Xanthosine 5'-phosphate phosphohydrolase, EC 3.1.3.5
   H2O + 5'-xanthylate(2-) ⇌ xanthosine + phosphate  (intracellular)
   Genes: PANA5342_0989 or PANA5342_1417 or PANA5342_3261 or PANA5342_3700 or MetaCyc_GJWO_626_MONOMER or MetaCyc_GJWO_1454_MONOMER or MetaCyc_GJWO_3760_MONOMER

76. Xanthosine:orthophosphate ribosyltransferase, EC 2.4.2.-, 2.4.2.1
   9H-xanthine + alpha-D-ribose 1-phosphate(2-) ⇌ xanthosine + phosphate  (intracellular)
   Genes: PANA5342_0768 or MetaCyc_GJWO_787_MONOMER

77. hypoxanthine:NAD+ oxidoreductase, EC 1.1.1.204, 1.17.1.4
   H2O + hypoxanthine + NAD(+) ⇌ H(+) + NADH(2-) + 9H-xanthine  (intracellular)
   Genes: PANA5342_2215 or PANA5342_2216 or PANA5342_p10022 or PANA5342_p10023 or PANA5342_p10024 or MetaCyc_GJWO_2257_MONOMER

78. xanthine:NAD+ oxidoreductase, EC 1.1.1.204, 1.17.1.4
   H(+) + NADH(2-) + 7,9-dihydro-1H-purine-2,6,8(3H)-trione ⇌ 9H-xanthine + H2O + NAD(+)  (intracellular)
   Genes: PANA5342_2215 or PANA5342_2216 or PANA5342_p10022 or PANA5342_p10023 or PANA5342_p10024

79. urate,NADH:oxygen oxidoreductase (5-hydroxyisourate forming), EC 1.14.13.113
   H(+) + NADH(2-) + dioxygen + 7,9-dihydro-1H-purine-2,6,8(3H)-trione ⇌ 5-hydroxyisouric acid + H2O + NAD(+)  (intracellular)
   Genes: PANA5342_2219

80. 5-hydroxyisourate amidohydrolase, EC 3.5.2.17
   H(+) + 5-hydroxy-2-oxo-4-ureido-2,5-dihydro-1H-imidazole-5-carboxylate ⇌ 5-hydroxyisouric acid + H2O  (intracellular)
   Genes: PANA5342_2430 or PANA5342_3440 or MetaCyc_GJWO_3494_MONOMER

81. Urate:oxygen oxidoreductase, EC 1.7.3.3
   H2O + dioxygen + 7,9-dihydro-1H-purine-2,6,8(3H)-trione ⇌ 5-hydroxyisouric acid + hydrogen peroxide  (intracellular)
   Genes: PANA5342_2219

82. Guanine aminohydrolase, EC 3.5.4.3
   H(+) + H2O + guanine ⇌ NH4(+) + 9H-xanthine  (intracellular)
   Genes: PANA5342_2214 or MetaCyc_GJWO_2256_MONOMER

83. Hypoxanthine:oxygen oxidoreductase, EC 1.17.1.4, 1.17.3.2, 1.2.3.11
   H2O + hypoxanthine + dioxygen ⇌ 9H-xanthine + hydrogen peroxide  (intracellular)
   Genes: PANA5342_2215 or PANA5342_2216 or PANA5342_p10022 or PANA5342_p10023 or PANA5342_p10024

84. Xanthine:oxygen oxidoreductase, EC 1.17.3.2
   hydrogen peroxide + 7,9-dihydro-1H-purine-2,6,8(3H)-trione ⇌ 9H-xanthine + H2O + dioxygen  (intracellular)
   Genes: PANA5342_2215 or PANA5342_2216 or PANA5342_p10022 or PANA5342_p10023 or PANA5342_p10024

85. ATP:GDP phosphotransferase, EC 2.7.4.6, 2.7.4.8
   H(+) + GTP + ADP ⇌ ATP + GDP(2-)  (intracellular)
   Genes: PANA5342_1182 or PANA5342_1971 or PANA5342_2490 or MetaCyc_GJWO_1213_MONOMER

86. GTP phosphohydrolase, EC 3.6.1.15, 3.6.1.3, 3.6.1.5, 3.6.5.-, 3.6.5.1, 3.6.5.2, 3.6.5.3, 3.6.5.4, 3.6.5.5, 3.6.5.6, 3.6.5.n1
   H(+) + H2O + GTP ⇌ H(+) + GDP(2-) + phosphate  (intracellular)
   Genes: MetaCyc_GJWO_517_MONOMER or MetaCyc_GJWO_1150_MONOMER

87. inosine:phosphate alpha-D-ribosyltransferase, EC 2.4.2.1, 2.4.2.15, 2.4.2.44
   hypoxanthine + alpha-D-ribose 1-phosphate(2-) ⇌ inosine + phosphate  (intracellular)
   Genes: PANA5342_0768 or MetaCyc_GJWO_787_MONOMER

88. ATP:D-ribose-5-phosphate diphosphotransferase, EC 2.7.6.1
   H(+) + AMP + 5-phosphoribosyl diphosphate ⇌ ATP + D-ribose 5-phosphate  (intracellular)
   Genes: PANA5342_2576 or MetaCyc_GJWO_2618_MONOMER

89. D-Ribose 1,5-phosphomutase, EC 5.4.2.2, 5.4.2.7
   alpha-D-ribose 1-phosphate(2-) ⇌ D-ribose 5-phosphate  (intracellular)
   Genes: PANA5342_0767 or PANA5342_3133 or MetaCyc_GJWO_786_MONOMER

90. AMP phosphoribohydrolase, EC 3.2.2.4
   adenine + D-ribose 5-phosphate ⇌ AMP + H2O  (intracellular)
   Genes: PANA5342_1719 or MetaCyc_GJWO_1759_MONOMER

91. ADP-ribose ribophosphohydrolase, EC 3.6.1.-, 3.6.1.13, 3.6.1.21, 3.6.1.53
   H2O + ADP-D-ribose ⇌ 2 H(+) + AMP + D-ribose 5-phosphate  (intracellular)
   Genes: PANA5342_0686 or PANA5342_0370 or MetaCyc_GJWO_381_MONOMER or MetaCyc_GJWO_706_MONOMER

92. 1-(5-Phosphoribosyl)-5-amino-4-carboxyimidazole:L-aspartate ligase (ADP-forming), EC 6.3.2.6
   H(+) + (2S)-2-[5-amino-1-(5-O-phosphonato-beta-D-ribosyl)imidazole-4-carboxamido]succinate + ADP + phosphate ⇌ ATP + L-aspartate(1-) + 5-amino-1-(5-phosphonato-D-ribosyl)imidazole-4-carboxylate  (intracellular)
   Genes: PANA5342_1238 or MetaCyc_GJWO_1269_MONOMER

93. 5-carboxyamino-1-(5-phospho-D-ribosyl)imidazole carboxymutase, EC 5.4.99.18
   5-amino-1-(5-phosphonato-D-ribosyl)imidazole-4-carboxylate ⇌ 5-carboxylatoamino-1-(5-O-phosphonato-D-ribosyl)imidazole(3-)  (intracellular)
   Genes: PANA5342_3244 or MetaCyc_GJWO_3299_MONOMER

94. ATP:ADP phosphatransferase, EC 2.4.2.12, 2.7.4.6, 3.6.4.10
   ATP + ADP ⇌ ATP + ADP  (intracellular)
   Genes: PANA5342_1182 or PANA5342_1971 or PANA5342_2490

95. ATP:AMP phosphotransferase, EC 2.7.4.3
   AMP + ATP ⇌ 2 ADP  (intracellular)
   Genes: PANA5342_3264 or MetaCyc_GJWO_3319_MONOMER

96. ATP:IDP phosphotransferase, EC 2.7.4.6
   H(+) + ATP + IDP ⇌ ITP(3-) + ADP  (intracellular)
   Genes: PANA5342_1182

97. guanosine 3'-diphosphate 5'-triphosphate 5'-phosphohydrolase, EC 3.6.1.11, 3.6.1.40
   2 H(+) + guanosine 3',5'-bis(diphosphate) + phosphate ⇌ H(+) + guanosine 3'-diphosphate 5'-triphosphate + H2O  (intracellular)
   Genes: PANA5342_1210 or PANA5342_4282 or MetaCyc_GJWO_4364_MONOMER

98. ATP:GTP 3'-diphosphotransferase, EC 2.7.6.5
   H(+) + AMP + guanosine 3'-diphosphate 5'-triphosphate ⇌ ATP + GTP  (intracellular)
   Genes: PANA5342_0955 or MetaCyc_GJWO_116_MONOMER or MetaCyc_GJWO_978_MONOMER

99. P1,P4-bis(5'-adenosyl)-tetraphosphate nucleotidebisphosphohydrolase, EC 3.6.1.41
   2 H(+) + 2 ADP ⇌ P(1),P(4)-bis(5'-adenosyl) tetraphosphate(4-) + H2O  (intracellular)
   Genes: PANA5342_3630

100. 2',3'-Cyclic GMP 3'-nucleotidohydrolase, EC 3.1.4.16
   H2O + 2',3'-cyclic GMP ⇌ H(+) + 3'-GMP  (intracellular)
   Genes: PANA5342_0532

101. 2',3'-Cyclic AMP 3'-nucleotidohydrolase, EC 3.1.4.16
   H2O + 2',3'-cyclic AMP ⇌ H(+) + 3'-AMP  (intracellular)
   Genes: PANA5342_0532

102. ATP phosphohydrolase, EC 3.6.3.6
   H2O + ATP ⇌ H(+) + ADP + phosphate  (intracellular)
   Genes: PANA5342_0956 or MetaCyc_GJWO_79_MONOMER or MetaCyc_GJWO_524_MONOMER or MetaCyc_GJWO_2195_MONOMER or MetaCyc_GJWO_3848_MONOMER

103. ATP:dIDP phosphotransferase, EC 2.7.4.6
   dIDP + ATP ⇌ dITP + ADP  (intracellular)
   Genes: PANA5342_1182

104. ATP:adenosine 5'-phosphotransferase, EC 2.7.1.20, 2.7.1.74
   H(+) + AMP + ADP ⇌ adenosine + ATP  (intracellular)
   Genes: PANA5342_0989 or PANA5342_1417 or PANA5342_3261 or PANA5342_3700

105. Adenosine 5'-monophosphate phosphohydrolase, EC 3.1.3.1, 3.1.3.2, 3.1.3.31, 3.1.3.5, 3.1.3.6, 3.6.1.11, 3.6.1.5, 3.6.1.9
   adenosine + phosphate ⇌ AMP + H2O  (intracellular)
   Genes: PANA5342_0989 or PANA5342_1417 or PANA5342_3261 or PANA5342_3700 or MetaCyc_GJWO_626_MONOMER or MetaCyc_GJWO_1454_MONOMER or MetaCyc_GJWO_3760_MONOMER

106. Adenosine:phosphate alpha-D-ribosyltransferase, EC 2.4.2.1, 2.4.2.28
   adenosine + phosphate ⇌ adenine + alpha-D-ribose 1-phosphate(2-)  (intracellular)
   Genes: PANA5342_0768 or MetaCyc_GJWO_787_MONOMER

107. Adenosine ribohydrolase, EC 3.2.2.1, 3.2.2.7, 3.2.2.8
   H2O + adenosine ⇌ adenine + beta-D-ribose  (intracellular)
   Genes: PANA5342_0768